# Cardiolipin Biosynthesis CL(20:4(5Z,8Z,11Z,14Z)/20:4(5Z,8Z,11Z,14Z)/22:5(7Z,10Z,13Z,16Z,19Z)/20:5(5Z,8Z,11Z,14Z,17Z)) (SMP0336404)

Organism: Mus musculus
Category: Metabolite Pathway / Metabolic

## Description
Cardiolipin (CL) is an important component of the inner mitochondrial membrane where it constitutes about 20% of the total lipid composition. It is essential for the optimal function of numerous enzymes that are involved in mitochondrial energy metabolism (Wikipedia). Cardiolipin biosynthesis occurs mainly in the mitochondria, but there also exists an alternative synthesis route for CDP-diacylglycerol that takes place in the endoplasmic reticulum. This second route may supplement this pathway. All membrane-localized enzymes are coloured dark green in the image. First, dihydroxyacetone phosphate (or glycerone phosphate) from glycolysis is used by the cytosolic enzyme glycerol-3-phosphate dehydrogenase [NAD(+)] to synthesize sn-glycerol 3-phosphate. Second, the mitochondrial outer membrane enzyme glycerol-3-phosphate acyltransferase esterifies an acyl-group to the sn-1 position of sn-glycerol 3-phosphate to form 1-acyl-sn-glycerol 3-phosphate (lysophosphatidic acid or LPA). Third, the enzyme 1-acyl-sn-glycerol-3-phosphate acyltransferase converts LPA into phosphatidic acid (PA or 1,2-diacyl-sn-glycerol 3-phosphate) by esterifying an acyl-group to the sn-2 position of the glycerol backbone. PA is then transferred to the inner mitochondrial membrane to continue cardiolipin synthesis. Fourth, magnesium-dependent phosphatidate cytidylyltransferase catalyzes the conversion of PA into CDP-diacylglycerol. Fifth, CDP-diacylglycerol--glycerol-3-phosphate 3-phosphatidyltransferase synthesizes phosphatidylglycerophosphate (PGP). Sixth, phosphatidylglycerophosphatase and protein-tyrosine phosphatase dephosphorylates PGP to form phosphatidylglycerol (PG). Last, cardiolipin synthase catalyzes the synthesis of cardiolipin by transferring a phosphatidyl group from a second CDP-diacylglycerol to PG. It requires a divalent metal cation cofactor.

## References
PMID 3027100, PMID 3755721, PMID 3015943, PMID 1721057, PMID 16682971, PMID 16141072